P3_G6 (Mvgnu/glyclact): Cell Envelope Biosynthesis
Organism: an organism or community that the file does not name
44 reactions and 28 genes.
The model file names no subsystems; reactions are grouped by the subsystem or pathway that their identifiers have in BiGG, VMH, KEGG or MetaCyc, so a group may be only a fragment of its pathway.

1. D-alanine-D-alanine ligase (reversible), EC 6.3.2.4
   2 D-Alanine + ATP <=> ADP + D-Alanyl-D-alanine + H+ + Phosphate  (cytosol)
   Genes: ACHFPADA_01712 or ACHFPADA_03699

2. UDP-N-acetylmuramoyl-L-alanyl-D-glutamyl-meso-2,6-diaminopimeloyl-D-alanyl-D-alanine synthetase, EC 6.3.2.10
   D-Alanyl-D-alanine + ATP + UDP-N-acetylmuramoyl-L-alanyl-D-gamma-glutamyl-meso-2,6-diaminopimelate => ADP + H+ + Phosphate + UDP-N-acetylmuramoyl-L-alanyl-D-glutamyl-meso-2,6-diaminopimeloyl-D-alanyl-D-alanine  (cytosol)
   Genes: ACHFPADA_01140

3. Phospho-N-acetylmuramoyl-pentapeptide-transferase (meso-2,6-diaminopimelate), EC 2.7.8.13
   Undecaprenyl phosphate + UDP-N-acetylmuramoyl-L-alanyl-D-glutamyl-meso-2,6-diaminopimeloyl-D-alanyl-D-alanine => Undecaprenyl-diphospho-N-acetylmuramoyl-L-alanyl-D-glutamyl-meso-2,6-diaminopimeloyl-D-alanyl-D-alanine + UMP  (cytosol)
   Genes: ACHFPADA_01141

4. UDP-N-acetylglucosamine-N-acetylmuramyl-(pentapeptide)pyrophosphoryl-undecaprenol N-acetylglucosamine transferase, EC 2.4.1.227
   UDP-N-acetyl-D-glucosamine + Undecaprenyl-diphospho-N-acetylmuramoyl-L-alanyl-D-glutamyl-meso-2,6-diaminopimeloyl-D-alanyl-D-alanine => H+ + Undecaprenyl-diphospho-N-acetylmuramoyl-(N-acetylglucosamine)-L-ala-D-glu-meso-2,6-diaminopimeloyl-D-ala-D-ala + UDP  (cytosol)
   Genes: ACHFPADA_01144

5. Fatty-acid-CoA ligase (decanoate transport via vectoral Co-A coupling)
   ATP [cytosol] + CoA [cytosol] + Decanoate (n-C10:0) [periplasm] + H+ [periplasm] => AMP [cytosol] + Decanoyl-CoA (n-C10:0CoA) [cytosol] + H+ [cytosol] + Diphosphate [cytosol]
   Genes: ACHFPADA_03055

6. Fatty-acid-CoA thioesterase (decanoate), EC 3.1.2.2
   Decanoyl-CoA (n-C10:0CoA) + H2O => CoA + Decanoate (n-C10:0) + H+  (cytosol)
   Genes: ACHFPADA_01611

7. Fatty-acid-CoA ligase (dodecanoate transport via vectoral Co-A coupling)
   ATP [cytosol] + CoA [cytosol] + Dodecanoate (n-C12:0) [periplasm] + H+ [periplasm] => AMP [cytosol] + Dodecanoyl-CoA (n-C12:0CoA) [cytosol] + H+ [cytosol] + Diphosphate [cytosol]
   Genes: ACHFPADA_03055

8. Fatty-acid-CoA thioesterase (dodecanoate), EC 3.1.2.2
   Dodecanoyl-CoA (n-C12:0CoA) + H2O => CoA + Dodecanoate (n-C12:0) + H+  (cytosol)
   Genes: ACHFPADA_01611

9. Acyl-[acyl-carrier-protein] synthetase  (n-C12:0), EC 6.2.1.
   Acyl carrier protein + ATP + Dodecanoate (n-C12:0) => AMP + Dodecanoyl-ACP (n-C12:0ACP) + Diphosphate  (cytosol)

10. Fatty-acid-CoA ligase (tetradecanoate transport via vectoral Co-A coupling)
   ATP [cytosol] + CoA [cytosol] + H+ [periplasm] + Tetradecanoate (n-C14:0) [periplasm] => AMP [cytosol] + H+ [cytosol] + Diphosphate [cytosol] + Tetradecanoyl-CoA (n-C14:0CoA) [cytosol]
   Genes: ACHFPADA_03055

11. Fatty-acid-CoA thioesterase (tetradecanoate), EC 3.1.2.2
   H2O + Tetradecanoyl-CoA (n-C14:0CoA) => CoA + H+ + Tetradecanoate (n-C14:0)  (cytosol)
   Genes: ACHFPADA_01611

12. Fatty-acid-CoA ligase (tetradecenoate transport via vectoral Co-A coupling)
   ATP [cytosol] + CoA [cytosol] + H+ [periplasm] + Tetradecenoate (n-C14:1) [periplasm] => AMP [cytosol] + H+ [cytosol] + Diphosphate [cytosol] + Tetradecenoyl-CoA (n-C14:1CoA) [cytosol]
   Genes: ACHFPADA_03055

13. Fatty-acid-CoA thioesterase (tetradecenoate)
   H2O + Tetradecenoyl-CoA (n-C14:1CoA) => CoA + H+ + Tetradecenoate (n-C14:1)  (cytosol)
   Genes: ACHFPADA_01611

14. Fatty-acid-CoA ligase (hexadecanoate transport via vectoral Co-A coupling)
   ATP [cytosol] + CoA [cytosol] + H+ [periplasm] + Hexadecanoate (n-C16:0) [periplasm] => AMP [cytosol] + H+ [cytosol] + Palmitoyl-CoA (n-C16:0CoA) [cytosol] + Diphosphate [cytosol]
   Genes: ACHFPADA_03055

15. Fatty-acid-CoA thioesterase (hexadecanoate), EC 3.1.2.2, 3.1.2.22
   H2O + Palmitoyl-CoA (n-C16:0CoA) => CoA + H+ + Hexadecanoate (n-C16:0)  (cytosol)
   Genes: ACHFPADA_01611

16. Fatty-acid-CoA ligase (hexadecenoate transport via vectoral Co-A coupling)
   ATP [cytosol] + CoA [cytosol] + H+ [periplasm] + Hexadecenoate (n-C16:1) [periplasm] => AMP [cytosol] + H+ [cytosol] + Hexadecenoyl-CoA (n-C16:1CoA) [cytosol] + Diphosphate [cytosol]
   Genes: ACHFPADA_03055

17. Fatty-acid-CoA thioesterase (hexadecenoate)
   H2O + Hexadecenoyl-CoA (n-C16:1CoA) => CoA + H+ + Hexadecenoate (n-C16:1)  (cytosol)
   Genes: ACHFPADA_01611

18. Acyl-[acyl-carrier-protein] synthetase  (n-C16:1)
   Acyl carrier protein + ATP + Hexadecenoate (n-C16:1) => AMP + Cis-hexadec-9-enoyl-[acyl-carrier protein] (n-C16:1) + Diphosphate  (cytosol)

19. Fatty-acid-CoA ligase (octadecanoate transport via vectoral Co-A coupling)
   ATP [cytosol] + CoA [cytosol] + H+ [periplasm] + Octadecanoate (n-C18:0) [periplasm] => AMP [cytosol] + H+ [cytosol] + Diphosphate [cytosol] + Stearoyl-CoA (n-C18:0CoA) [cytosol]
   Genes: ACHFPADA_03055

20. Fatty-acid-CoA thioesterase (octadecanoate), EC 3.1.2.2
   H2O + Stearoyl-CoA (n-C18:0CoA) => CoA + H+ + Octadecanoate (n-C18:0)  (cytosol)
   Genes: ACHFPADA_01436 or ACHFPADA_01611

21. Fatty-acid-CoA ligase (octadecenoate transport via vectoral Co-A coupling)
   ATP [cytosol] + CoA [cytosol] + H+ [periplasm] + Octadecenoate (n-C18:1) [periplasm] => AMP [cytosol] + H+ [cytosol] + Octadecenoyl-CoA (n-C18:1CoA) [cytosol] + Diphosphate [cytosol]
   Genes: ACHFPADA_03055

22. Fatty-acid-CoA thioesterase (octadecenoate)
   H2O + Octadecenoyl-CoA (n-C18:1CoA) => CoA + H+ + Octadecenoate (n-C18:1)  (cytosol)
   Genes: ACHFPADA_01611

23. Fatty-acid-CoA ligase (hexanoate transport via vectoral Co-A coupling)
   ATP [cytosol] + CoA [cytosol] + H+ [periplasm] + Hexanoate (n-C6:0) [periplasm] => AMP [cytosol] + H+ [cytosol] + Hexanoyl-CoA (n-C6:0CoA) [cytosol] + Diphosphate [cytosol]
   Genes: ACHFPADA_03055

24. Fatty-acid-CoA thioesterase (hexanoate)
   H2O + Hexanoyl-CoA (n-C6:0CoA) => CoA + H+ + Hexanoate (n-C6:0)  (cytosol)
   Genes: ACHFPADA_01611

25. Fatty-acid-CoA ligase (octanoate transport via vectoral Co-A coupling)
   ATP [cytosol] + CoA [cytosol] + H+ [periplasm] + Octanoate (n-C8:0) [periplasm] => AMP [cytosol] + H+ [cytosol] + Octanoyl-CoA (n-C8:0CoA) [cytosol] + Diphosphate [cytosol]
   Genes: ACHFPADA_03055

26. Fatty-acid-CoA thioesterase (octanoate)
   H2O + Octanoyl-CoA (n-C8:0CoA) => CoA + H+ + Octanoate (n-C8:0)  (cytosol)
   Genes: ACHFPADA_01611

27. Acyl-[acyl-carrier-protein] synthetase  (n-C8:0), EC 6.2.1.
   Acyl carrier protein + ATP + Octanoate (n-C8:0) => AMP + Octanoyl-ACP (n-C8:0ACP) + Diphosphate  (cytosol)

28. Fatty-acyl-ACP hydrolase, EC 3.1.2.21
   H2O + Octanoyl-ACP (n-C8:0ACP) => Acyl carrier protein + H+ + Octanoate (n-C8:0)  (cytosol)
   Genes: ACHFPADA_00155

29. Glucosamine-1-phosphate N-acetyltransferase, EC 2.3.1.157, 2.3.1.4
   Acetyl-CoA + D-Glucosamine 1-phosphate => N-Acetyl-D-glucosamine 1-phosphate + CoA + H+  (cytosol)
   Genes: ACHFPADA_01002 or ACHFPADA_03433

30. UDP-N-acetylglucosamine diphosphorylase, EC 2.7.7.23
   N-Acetyl-D-glucosamine 1-phosphate + H+ + UTP => Diphosphate + UDP-N-acetyl-D-glucosamine  (cytosol)
   Genes: ACHFPADA_00923 or ACHFPADA_01002 or ACHFPADA_03433

31. UDP-N-acetylglucosamine 1-carboxyvinyltransferase, EC 2.5.1.7
   Phosphoenolpyruvate + UDP-N-acetyl-D-glucosamine => Phosphate + UDP-N-acetyl-3-O-(1-carboxyvinyl)-D-glucosamine  (cytosol)
   Genes: ACHFPADA_01715

32. UDP-N-acetylenolpyruvoylglucosamine reductase, EC 1.3.1.98
   H+ + NADPH + UDP-N-acetyl-3-O-(1-carboxyvinyl)-D-glucosamine => NADP+ + UDP-N-acetylmuramate  (cytosol)
   Genes: ACHFPADA_00566 or ACHFPADA_01824

33. UDP-N-acetylmuramoyl-L-alanine synthetase, EC 6.3.2.8
   L-Alanine + ATP + UDP-N-acetylmuramate => ADP + H+ + Phosphate + UDP-N-acetylmuramoyl-L-alanine  (cytosol)
   Genes: ACHFPADA_01145

34. UDP-N-acetylmuramoyl-L-alanyl-D-glutamate synthetase, EC 6.3.2.9
   ATP + D-Glutamate + UDP-N-acetylmuramoyl-L-alanine => ADP + H+ + Phosphate + UDP-N-acetylmuramoyl-L-alanyl-D-glutamate  (cytosol)
   Genes: ACHFPADA_01142

35. UDP-N-acetylmuramoyl-L-alanyl-D-glutamyl-meso-2,6-diaminopimelate synthetase, EC 6.3.2.13
   Meso-2,6-Diaminoheptanedioate + ATP + UDP-N-acetylmuramoyl-L-alanyl-D-glutamate => ADP + H+ + Phosphate + UDP-N-acetylmuramoyl-L-alanyl-D-gamma-glutamyl-meso-2,6-diaminopimelate  (cytosol)
   Genes: ACHFPADA_01883

36. UTP-glucose-1-phosphate uridylyltransferase (irreversible), EC 2.7.7.64, 2.7.7.9
   D-Glucose 1-phosphate + H+ + UTP => Diphosphate + UDPglucose  (cytosol)
   Genes: ACHFPADA_00785

37. Glutamine-fructose-6-phosphate transaminase, EC 2.6.1.16
   D-Fructose 6-phosphate + L-Glutamine => D-Glucosamine 6-phosphate + L-Glutamate  (cytosol)
   Genes: ACHFPADA_03074 or ACHFPADA_03276

38. Phosphoglucosamine mutase, EC 5.4.2.10
   D-Glucosamine 1-phosphate <=> D-Glucosamine 6-phosphate  (cytosol)
   Genes: ACHFPADA_03109

39. Glutamate racemase, EC 5.1.1.3
   D-Glutamate <=> L-Glutamate  (cytosol)
   Genes: ACHFPADA_01007

40. Myo-inositol 1-phosphatase, EC 3.1.3.25
   H2O + 1D-myo-Inositol 1-phosphate => Myo-Inositol + Phosphate  (cytosol)
   Genes: ACHFPADA_01778 or ACHFPADA_02347

41. Undecaprenyl-diphosphatase
   H2O + Undecaprenyl diphosphate => H+ + Phosphate + Undecaprenyl phosphate  (cytosol)
   Genes: ACHFPADA_00634 or ACHFPADA_01569

42. GDP-mannose phyrophosphatase, EC 3.6.1.-, 3.6.1.21
   GDP-D-mannose + H2O => GMP + 2 H+ + D-Mannose 1-phosphate  (cytosol)

43. Mannose-1-phosphate guanylyltransferase (GDP), EC 2.7.7.22
   GDP + H+ + D-Mannose 1-phosphate => GDP-D-mannose + Phosphate  (cytosol)
   Genes: ACHFPADA_00966

Boundary reactions, extracellular space, leaves the system: Undecaprenyl phosphate.